Drug metabolism - cytochrome P450 in Lacticaseibacillus rhamnosus
Subsystem of Lactobacillus rhamnosus strain Lrh45 (Tjmoutinho/Lactobacillus), a genome-scale metabolic model of Lacticaseibacillus rhamnosus. It holds 3 reactions and 2 genes.
The model file names no subsystems; reactions are grouped by the subsystem or pathway that their identifiers have in BiGG, VMH, KEGG or MetaCyc, so a group may be only a fragment of its pathway.

reaction | equation | compartment | EC | gene rule | PMID
rxn11838_c: 4-hydroxy-5-phenyltetrahydro-1,3-oxazin-2-one:NAD+ oxidoreductase | NAD + 4-Hydroxy-5-phenyltetrahydro-1,3-oxazin-2-one <=> NADH + H+ + 5-Phenyl-1,3-oxazinane-2,4-dione | cytosol | 1.1.1.1 | 47715_._174_._peg_._247 or 47715_._174_._peg_._2834 | -
rxn11809_c: alcophosphamide:NAD+ oxidoreductase | NADH + H+ + Aldophosphamide <=> NAD + Alcophosphamide | cytosol | 1.1.1.1 | 47715_._174_._peg_._247 or 47715_._174_._peg_._2834 | -
rxn11834_c: 2-phenyl-1,3-propanediol monocarbamate:NAD+ oxidoreductase | NAD + 2-Phenyl-1,3-propanediol monocarbamate <=> NADH + H+ + 3-Carbamoyl-2-phenylpropionaldehyde | cytosol | 1.1.1.1 | 47715_._174_._peg_._247 or 47715_._174_._peg_._2834 | -

Genes: 47715_._174_._peg_._247, 47715_._174_._peg_._2834